One subsystem of scoGEM, a genome-scale metabolic model of Streptomyces coelicolor A3(2): 1 reaction and 1 gene.
The model file names no subsystems; reactions are grouped by the subsystem or pathway that their identifiers have in BiGG, VMH, KEGG or MetaCyc, so a group may be only a fragment of its pathway.

1. L-sorbosone dehydrogenase
   Hydrogen-acceptor + L-sorbosone1,4-lactone => L-ascorbate + Hydrogen-donor + H+  (cytoplasm)
   Genes: SCO5508

Subsystem: L-ascorbate biosynthesis III